# Amino sugar and nucleotide sugar metabolism - Caulobacter sp. FWC26
KEGG pathway cauf00520
Organism: Caulobacter sp. FWC26 (Prokaryotes > Bacteria > Alphaproteobacteria > Caulobacter)
Projected from a reference pathway through KEGG orthologs, so not all of it need apply to this organism.
Only part of this genome's gene assignments is listed here.
Class: Metabolism > Glycan biosynthesis and metabolism

UDP-MurNAc biosynthesis, Fru-6P => UDP-MurNAc (module M00995, complete in this genome):
(1) D-Fructose 6-phosphate => D-Glucosamine 6-phosphate. L-Glutamine + D-Fructose 6-phosphate <=> L-Glutamate + D-Glucosamine 6-phosphate (R00768, EC 2.6.1.16). Catalysed by glutamine---fructose-6-phosphate transaminase (isomerizing): CSW63_03505, CSW63_15025, glmS (CSW63_22000).
(2) D-Glucosamine 6-phosphate <=> alpha-D-Glucosamine 1-phosphate. alpha-D-Glucosamine 1-phosphate <=> D-Glucosamine 6-phosphate (R02060, EC 5.4.2.10). Catalysed by phosphoglucosamine mutase: CSW63_22005.
(3) alpha-D-Glucosamine 1-phosphate => N-Acetyl-alpha-D-glucosamine 1-phosphate. Acetyl-CoA + alpha-D-Glucosamine 1-phosphate <=> CoA + N-Acetyl-alpha-D-glucosamine 1-phosphate (R05332, EC 2.3.1.157). Catalysed by bifunctional UDP-N-acetylglucosamine pyrophosphorylase / glucosamine-1-phosphate N-acetyltransferase: glmU (CSW63_16440).
(4) N-Acetyl-alpha-D-glucosamine 1-phosphate => UDP-N-acetyl-alpha-D-glucosamine. UTP + N-Acetyl-alpha-D-glucosamine 1-phosphate <=> Diphosphate + UDP-N-acetyl-alpha-D-glucosamine (R00416, EC 2.7.7.23). Catalysed by bifunctional UDP-N-acetylglucosamine pyrophosphorylase / glucosamine-1-phosphate N-acetyltransferase: glmU.
(5) UDP-N-acetyl-alpha-D-glucosamine => UDP-N-acetyl-3-(1-carboxyvinyl)-D-glucosamine. Phosphoenolpyruvate + UDP-N-acetyl-alpha-D-glucosamine <=> UDP-N-acetyl-3-(1-carboxyvinyl)-D-glucosamine + Orthophosphate (R00660, EC 2.5.1.7). Catalysed by UDP-N-acetylglucosamine 1-carboxyvinyltransferase: murA (CSW63_16760).
(6) UDP-N-acetyl-3-(1-carboxyvinyl)-D-glucosamine => UDP-N-acetylmuramate. UDP-N-acetylmuramate + NAD+ <=> UDP-N-acetyl-3-(1-carboxyvinyl)-D-glucosamine + NADH + H+ (R03191, EC 1.3.1.98). Catalysed by UDP-N-acetylmuramate dehydrogenase: murB (CSW63_07960). Alternatively: UDP-N-acetylmuramate + NADP+ <=> UDP-N-acetyl-3-(1-carboxyvinyl)-D-glucosamine + NADPH + H+ (R03192, EC 1.3.1.98). Catalysed by UDP-N-acetylmuramate dehydrogenase: murB.

UDP-Glc biosynthesis, Glc => UDP-Glc (module M00549, complete in this genome):
(1) alpha-D-Glucose => alpha-D-Glucose 6-phosphate. ATP + alpha-D-Glucose <=> ADP + alpha-D-Glucose 6-phosphate (R01786, EC 2.7.1.2). Catalysed by glucokinase: glk (CSW63_10115).
(2) alpha-D-Glucose 6-phosphate <=> D-Glucose 1-phosphate. D-Glucose 1-phosphate <=> alpha-D-Glucose 6-phosphate (R00959, EC 5.4.2.2). Catalysed by phosphoglucomutase: CSW63_02250; phosphomannomutase / phosphoglucomutase: CSW63_16235.
(3) D-Glucose 1-phosphate <=> UDP-glucose. UTP + D-Glucose 1-phosphate <=> Diphosphate + UDP-glucose (R00289, EC 2.7.7.9). Catalysed by UTP--glucose-1-phosphate uridylyltransferase: CSW63_22550.

GDP-D-Rha4N biosynthesis, Fru-6P => GDP-D-Rha4N (module M01006, complete in this genome):
(1) D-Fructose 6-phosphate <=> D-Mannose 6-phosphate. D-Mannose 6-phosphate <=> D-Fructose 6-phosphate (R00772, EC 5.3.1.8). Catalysed by mannose-1-phosphate guanylyltransferase / mannose-6-phosphate isomerase: CSW63_22445; mannose-6-phosphate isomerase: CSW63_22440.
(2) D-Mannose 6-phosphate <=> D-Mannose 1-phosphate (R01818, EC 5.4.2.8). Catalysed by phosphomannomutase / phosphoglucomutase: CSW63_16235.
(3) D-Mannose 1-phosphate <=> GDP-mannose. GTP + D-Mannose 1-phosphate <=> Diphosphate + GDP-mannose (R00885, EC 2.7.7.13). Catalysed by mannose-1-phosphate guanylyltransferase / mannose-6-phosphate isomerase: CSW63_22445.
(4) GDP-mannose => GDP-4-dehydro-6-deoxy-D-mannose. GDP-mannose <=> GDP-4-dehydro-6-deoxy-D-mannose + H2O (R00888, EC 4.2.1.47). Catalysed by GDPmannose 4,6-dehydratase: gmd (CSW63_17535).
(5) GDP-4-dehydro-6-deoxy-D-mannose => GDP-4-amino-4,6-dideoxy-alpha-D-mannose. GDP-4-amino-4,6-dideoxy-alpha-D-mannose + 2-Oxoglutarate <=> GDP-4-dehydro-6-deoxy-D-mannose + L-Glutamate (R10460, EC 2.6.1.102). Catalysed by perosamine synthetase: CSW63_17525.

UDP-GlcA/GalA biosynthesis, UDP-Glc => UDP-GlcA => UDP-GalA (module M00999, complete in this genome):
(1) UDP-glucose => UDP-glucuronate. UDP-glucose + H2O + 2 NAD+ <=> UDP-glucuronate + 2 NADH + 2 H+ (R00286, EC 1.1.1.22). Catalysed by UDPglucose 6-dehydrogenase: CSW63_03595.
(2) UDP-glucuronate <=> UDP-D-galacturonate (R01385, EC 5.1.3.6). Catalysed by UDP-glucuronate 4-epimerase: CSW63_03600.

UDP-MurNAc biosynthesis, anhMurNAc => UDP-MurNAc (module M00996, partly present):
(1) 1,6-Anhydro-N-acetyl-beta-muramate => N-Acetylmuramic acid 6-phosphate. ATP + 1,6-Anhydro-N-acetyl-beta-muramate + H2O <=> ADP + N-Acetylmuramic acid 6-phosphate (R12755, EC 2.7.1.170). Catalysed by anhydro-N-acetylmuramic acid kinase: CSW63_12385.
(2) N-Acetylmuramic acid 6-phosphate => N-Acetylmuramate. Reaction R11785.
(3) N-Acetylmuramate => N-Acetylmuramic acid alpha-1-phosphate. N-Acetylmuramate + ATP <=> N-Acetylmuramic acid alpha-1-phosphate + ADP (R11024, EC 2.7.1.221). Catalysed by N-acetylmuramate 1-kinase: CSW63_02320.
(4) N-Acetylmuramic acid alpha-1-phosphate => UDP-N-acetylmuramate. N-Acetylmuramic acid alpha-1-phosphate + UTP <=> UDP-N-acetylmuramate + Diphosphate (R11025, EC 2.7.7.99). Catalysed by N-acetyl-alpha-D-muramate 1-phosphate uridylyltransferase: CSW63_02315.

Further reactions:
UDP-glucuronate => UDP-D-xylose. UDP-glucuronate <=> UDP-D-xylose + CO2 (R01384, EC 4.1.1.35). Catalysed by UDP-glucuronate decarboxylase: CSW63_09040.
UDP-glucose <=> UDP-alpha-D-galactose (R00291, EC 5.1.3.2). Catalysed by UDP-glucose 4-epimerase: galE (CSW63_02085).
N-Acetyl-D-glucosamine 6-phosphate => D-Glucosamine 6-phosphate. N-Acetyl-D-glucosamine 6-phosphate + H2O <=> D-Glucosamine 6-phosphate + Acetate (R02059, EC 3.5.1.25). Catalysed by N-acetylglucosamine-6-phosphate deacetylase: nagA (CSW63_03500), nagA (CSW63_15030).
N-Acetyl-D-glucosamine => N-Acetyl-D-glucosamine 6-phosphate. Protein N(pi)-phospho-L-histidine + N-Acetyl-D-glucosamine <=> Protein histidine + N-Acetyl-D-glucosamine 6-phosphate (R05199, EC 2.7.1.193). Catalysed by N-acetylglucosamine PTS system EIICBA or EIICB component: CSW63_03535, CSW63_15010.
N-Acetyl-D-glucosamine => N-Acetyl-alpha-D-glucosamine 1-phosphate. N-Acetyl-D-glucosamine + ATP <=> N-Acetyl-alpha-D-glucosamine 1-phosphate + ADP (R08968, EC 2.7.1.162, 2.7.1.-). Catalysed by N-acetylmuramate 1-kinase: CSW63_02320.
Chitobiose => N-Acetyl-D-glucosamine. Chitobiose + H2O <=> 2 N-Acetyl-D-glucosamine (R00022, EC 3.2.1.52). Catalysed by beta-N-acetylhexosaminidase: CSW63_10375; hexosaminidase: CSW63_03525.
alpha-D-Glucose 6-phosphate <=> beta-D-Fructose 6-phosphate (R02740, EC 5.3.1.9). Catalysed by glucose-6-phosphate isomerase: CSW63_21445.
alpha-D-Glucose 6-phosphate <=> D-Fructose 6-phosphate (R13199, EC 5.3.1.9). Catalysed by glucose-6-phosphate isomerase: CSW63_21445.
D-Glucose 1-phosphate => dTDP-glucose. dTTP + D-Glucose 1-phosphate <=> Diphosphate + dTDP-glucose (R02328, EC 2.7.7.24). Catalysed by glucose-1-phosphate thymidylyltransferase: rfbA (CSW63_09010).
1,4-beta-D-Xylan => D-Xylose. D-Xylose + 1,4-beta-D-Xylan <=> 1,4-beta-D-Xylan + H2O (R01433, EC 3.2.1.37). Catalysed by xylan 1,4-beta-xylosidase: CSW63_17830, CSW63_18110.
Arabinan => L-Arabinose. Arabinan + H2O <=> Arabinan + L-Arabinose (R01762, EC 3.2.1.55). Catalysed by alpha-L-arabinofuranosidase: CSW63_13235.
D-Mannose => D-Mannose 6-phosphate. Protein N(pi)-phospho-L-histidine + D-Mannose <=> Protein histidine + D-Mannose 6-phosphate (R02630, EC 2.7.1.191). Catalysed by mannose PTS system EIIA component: CSW63_21365.
D-Fructose => D-Fructose 6-phosphate. ATP + D-Fructose <=> ADP + D-Fructose 6-phosphate (R00760, EC 2.7.1.4). Catalysed by fructokinase: CSW63_08425, CSW63_15175.

Modules complete in this genome:
UDP-Glc biosynthesis, Glc => UDP-Glc (M00549)
UDP-GlcNAc biosynthesis, prokaryotes, Fru-6P => UDP-GlcNAc (M00909)
UDP-MurNAc biosynthesis, Fru-6P => UDP-MurNAc (M00995)
UDP-GlcA/GalA biosynthesis, UDP-Glc => UDP-GlcA => UDP-GalA (M00999)
GDP-D-Rha4N biosynthesis, Fru-6P => GDP-D-Rha4N (M01006)
GDP-Man biosynthesis, Fru-6P => GDP-Man (M01000)
